De Novo Triacylglycerol Biosynthesis TG(i-21:0/16:0/i-13:0) (SMP0104041, PW105081)

Organism: Mus musculus
Category: Metabolic

Summary
A triglyceride (TG, triacylglycerol, TAG, or triacylglyceride) is an ester derived from glycerol and three fatty acids. Triglycerides are the main constituents of body fat in humans and other animals, as well as vegetable fat. They are also present in the blood to enable the bidirectional transference of adipose fat and blood glucose from the liver, and are a major component of human skin oils (Wikipedia). De novo biosynthesis of triglycerides is also known as the phosphatidic acid pathway, and it is mainly associated with the liver and adipose tissue. All membrane-localized enzymes are coloured dark green in the image. First, dihydroxyacetone phosphate (or glycerone phosphate) from glycolysis is used by the cytosolic enzyme glycerol-3-phosphate dehydrogenase [NAD(+)] to synthesize sn-glycerol 3-phosphate. Second, the mitochondrial outer membrane enzyme glycerol-3-phosphate acyltransferase esterifies an acyl-group to the sn-1 position of sn-glycerol 3-phosphate to form 1-acyl-sn-glycerol 3-phosphate (lysophosphatidic acid or LPA). The next three steps are localized to the endoplasmic reticulum membrane. The enzyme 1-acyl-sn-glycerol-3-phosphate acyltransferase converts LPA into phosphatidic acid (1,2-diacyl-sn-glycerol 3-phosphate) by esterifying an acyl-group to the sn-2 position of the glycerol backbone. Next, magnesium-dependent phosphatidate phosphatase catalyzes the conversion of phosphatidic acid into diacylglycerol. Last, the enzyme diacylglycerol O-acyltransferase synthesizes triacylglycerol from diacylglycerol and a fatty acyl-CoA.

Proteins
Diacylglycerol O-acyltransferase 1 (Dgat1, Q9Z2A7); Glycerol-3-phosphate acyltransferase 1, mitochondrial (Gpam, Q61586); Phosphatidate phosphatase LPIN1 (Lpin1, Q91ZP3); 1-acyl-sn-glycerol-3-phosphate acyltransferase beta (Agpat2, Q8K3K7); Glycerol-3-phosphate dehydrogenase [NAD(+)], cytoplasmic (Gpd1, P13707)

Metabolites
Coenzyme A; DG(i-21:0/16:0/0:0); Dihydroxyacetone phosphate; Glycerol 3-phosphate; Hydrogen Ion; Isoheneicosanoyl-CoA; Isotridecanoyl-CoA; LPA(i-21:0/0:0); NAD; NADH; PA(i-21:0/16:0); Palmityl-CoA; Phosphate; TG(i-21:0/16:0/i-13:0); Water

Reactions and transport
1. NADH + Dihydroxyacetone phosphate + Hydrogen Ion => NAD + Glycerol 3-phosphate; catalysed by Glycerol-3-phosphate dehydrogenase [NAD(+)], cytoplasmic (Gpd1)
2. Isoheneicosanoyl-CoA + Glycerol 3-phosphate => Coenzyme A + LPA(i-21:0/0:0); catalysed by Glycerol-3-phosphate acyltransferase 1, mitochondrial (Gpam)
3. Transport: LPA(i-21:0/0:0) [Mitochondrial Outer Membrane] => LPA(i-21:0/0:0) [Endoplasmic Reticulum Membrane]
4. Palmityl-CoA + LPA(i-21:0/0:0) => Coenzyme A + PA(i-21:0/16:0); catalysed by 1-acyl-sn-glycerol-3-phosphate acyltransferase beta (Agpat2)
5. Water + PA(i-21:0/16:0) => DG(i-21:0/16:0/0:0) + Phosphate; catalysed by Phosphatidate phosphatase LPIN1 (Lpin1)
6. DG(i-21:0/16:0/0:0) + Isotridecanoyl-CoA => Coenzyme A + TG(i-21:0/16:0/i-13:0); catalysed by Diacylglycerol O-acyltransferase 1 (Dgat1)

Linked pathways
Glycolysis via Dihydroxyacetone phosphate